Cardiolipin Biosynthesis CL(22:5(4Z,7Z,10Z,13Z,16Z)/22:5(4Z,7Z,10Z,13Z,16Z)/20:4(5Z,8Z,11Z,14Z)/22:5(4Z,7Z,10Z,13Z,16Z)) (SMP0340840)

Organism: Mus musculus
Category: Metabolite Pathway / Metabolic

Description:
Cardiolipin (CL) is an important component of the inner mitochondrial membrane where it constitutes about 20% of the total lipid composition. It is essential for the optimal function of numerous enzymes that are involved in mitochondrial energy metabolism (Wikipedia). Cardiolipin biosynthesis occurs mainly in the mitochondria, but there also exists an alternative synthesis route for CDP-diacylglycerol that takes place in the endoplasmic reticulum. This second route may supplement this pathway. All membrane-localized enzymes are coloured dark green in the image. First, dihydroxyacetone phosphate (or glycerone phosphate) from glycolysis is used by the cytosolic enzyme glycerol-3-phosphate dehydrogenase [NAD(+)] to synthesize sn-glycerol 3-phosphate. Second, the mitochondrial outer membrane enzyme glycerol-3-phosphate acyltransferase esterifies an acyl-group to the sn-1 position of sn-glycerol 3-phosphate to form 1-acyl-sn-glycerol 3-phosphate (lysophosphatidic acid or LPA). Third, the enzyme 1-acyl-sn-glycerol-3-phosphate acyltransferase converts LPA into phosphatidic acid (PA or 1,2-diacyl-sn-glycerol 3-phosphate) by esterifying an acyl-group to the sn-2 position of the glycerol backbone. PA is then transferred to the inner mitochondrial membrane to continue cardiolipin synthesis. Fourth, magnesium-dependent phosphatidate cytidylyltransferase catalyzes the conversion of PA into CDP-diacylglycerol. Fifth, CDP-diacylglycerol--glycerol-3-phosphate 3-phosphatidyltransferase synthesizes phosphatidylglycerophosphate (PGP). Sixth, phosphatidylglycerophosphatase and protein-tyrosine phosphatase dephosphorylates PGP to form phosphatidylglycerol (PG). Last, cardiolipin synthase catalyzes the synthesis of cardiolipin by transferring a phosphatidyl group from a second CDP-diacylglycerol to PG. It requires a divalent metal cation cofactor.

Reactions among these elements:
1. Dihydroxyacetone phosphate + NADH => Glycerol 3-phosphate + NAD; catalyst: Glycerol-3-phosphate dehydrogenase [NAD(+)], cytoplasmic (Gpd1)
2. Osbondoyl-CoA + Glycerol 3-phosphate => Coenzyme A + LysoPA(22:5(4Z,7Z,10Z,13Z,16Z)/0:0); catalyst: Glycerol-3-phosphate acyltransferase (Gpam)
3. LysoPA(22:5(4Z,7Z,10Z,13Z,16Z)/0:0) + Osbondoyl-CoA => PA(22:5(4Z,7Z,10Z,13Z,16Z)/22:5(4Z,7Z,10Z,13Z,16Z)) + Coenzyme A; catalyst: 1-Acyl-sn-glycerol-3-phosphate acyltransferase epsilon (Agpat5)
4. Cytidine triphosphate + PA(22:5(4Z,7Z,10Z,13Z,16Z)/22:5(4Z,7Z,10Z,13Z,16Z)) => Pyrophosphate + CDP-DG(22:5(4Z,7Z,10Z,13Z,16Z)/22:5(4Z,7Z,10Z,13Z,16Z)); catalyst: Phosphatidate cytidylyltransferase 2 (Cds2)
5. CDP-DG(22:5(4Z,7Z,10Z,13Z,16Z)/22:5(4Z,7Z,10Z,13Z,16Z)) + Glycerol 3-phosphate => PGP(22:5(4Z,7Z,10Z,13Z,16Z)/22:5(4Z,7Z,10Z,13Z,16Z)) + Cytidine monophosphate; catalyst: CDP-diacylglycerol--glycerol-3-phosphate 3-phosphatidyltransferase, mitochondrial (Pgs1)

Proteins:
Glycerol-3-phosphate dehydrogenase [NAD(+)], cytoplasmic (Gpd1, P13707); Glycerol-3-phosphate dehydrogenase [NAD(+)], cytoplasmic (Gpd1, Q5DTS5); 1-Acyl-sn-glycerol-3-phosphate acyltransferase epsilon (Agpat5, Q9D1E8); 1-acyl-sn-glycerol-3-phosphate acyltransferase epsilon (Agpat5, Q8CGN6); Phosphatidate cytidylyltransferase 2 (Cds2, Q99L43); Phosphatidate cytidylyltransferase 2 (Cds2, Q6NSU1); CDP-diacylglycerol--glycerol-3-phosphate 3-phosphatidyltransferase, mitochondrial (Pgs1, Q8BHF7); CDP-diacylglycerol--glycerol-3-phosphate 3-phosphatidyltransferase, mitochondrial (Pgs1, Q8R4R7); Phosphatidylglycerophosphatase and protein-tyrosine phosphatase 1 (Ptpmt1, Q66GT5); Phosphatidylglycerophosphatase and protein-tyrosine phosphatase 1 (Ptpmt1, Q9D622); Glycerol-3-phosphate acyltransferase; Cardiolipin synthase

Genes in the diagram:
Gpam, Crls1

Metabolites:
CDP-DG(20:4(5Z,8Z,11Z,14Z)/22:5(4Z,7Z,10Z,13Z,16Z)); CDP-DG(22:5(4Z,7Z,10Z,13Z,16Z)/22:5(4Z,7Z,10Z,13Z,16Z)); Coenzyme A; Cytidine monophosphate; Cytidine triphosphate; Dihydroxyacetone phosphate; Glycerol 3-phosphate; Hydrogen Ion; LysoPA(22:5(4Z,7Z,10Z,13Z,16Z)/0:0); NAD; NADH; Osbondoyl-CoA; PA(22:5(4Z,7Z,10Z,13Z,16Z)/22:5(4Z,7Z,10Z,13Z,16Z)); PG(16:0/16:0); PGP(22:5(4Z,7Z,10Z,13Z,16Z)/22:5(4Z,7Z,10Z,13Z,16Z)); Phosphate; Pyrophosphate; Water

References:
PMID 3027100, PMID 3755721, PMID 3015943, PMID 1721057, PMID 16682971, PMID 16141072